One subsystem of 1095771.0 (lanl/friendlyNets), a genome-scale metabolic model of Ruminococcus sp. JC304: 6 reactions and 5 genes.
The model file names no subsystems; reactions are grouped by the subsystem or pathway that their identifiers have in BiGG, VMH, KEGG or MetaCyc, so a group may be only a fragment of its pathway.

- Malonyl-acp-methyl-ester + Malonyl-acyl-carrierprotein- ⇌ CO2 + ACP + 3-Ketoglutaryl-ACP-methyl-ester in the cytosol. 3-oxo-glutaryl-[acp] methyl ester synthase, encoded by MCR5729695.1 or MCR5730611.1.
- 3-Ketoglutaryl-ACP-methyl-ester + NADPH + H+ ⇌ 3-Hydroxyglutaryl-ACP-methyl-ester + NADP in the cytosol. 3-oxo-glutaryl-[acp] methyl ester reductase (EC 1.1.1.100), encoded by MCR5729694.1.
- 3-Hydroxyglutaryl-ACP-methyl-ester → Enoylglutaryl-ACP-methyl-esters + H2O in the cytosol. RXN-11477 (EC 4.2.1.59), encoded by MCR5729698.1.
- 3-Ketopimeloyl-ACP-methyl-esters + NADPH + H+ ⇌ NADP + 3-hydroxypimeloyl-ACP-methyl-esters in the cytosol. 3-oxo-pimeloyl-[acp] methyl ester reductase (EC 1.1.1.100), encoded by MCR5729694.1.
- 3-hydroxypimeloyl-ACP-methyl-esters → Enoylpimeloyl-ACP-methyl-esters + H2O in the cytosol. RXN-11481 (EC 4.2.1.59), encoded by MCR5729698.1.
- Dethiobiotin + 2 S-Adenosyl-L-methionine + L-Cysteine → L-Alanine + 2 L-Methionine + BIOT + 2 5'-Deoxyadenosine in the cytosol. biotin synthase (EC 2.8.1.6), encoded by MCR5730188.1.

Genes: MCR5729694.1, MCR5729698.1, MCR5729695.1, MCR5730611.1, MCR5730188.1

Subsystem: biotin biosynthesis I